Organism: Rattus norvegicus
Category: Metabolic

Steps
1. NADH + Dihydroxyacetone phosphate + Hydrogen Ion => NAD + Glycerol 3-phosphate; enzyme: Glycerol-3-phosphate dehydrogenase [NAD(+)], cytoplasmic (Gpd1l)
2. Eicosanoyl-CoA + Glycerol 3-phosphate => Coenzyme A + LPA(20:0/0:0); enzyme: Glycerol-3-phosphate acyltransferase 2, mitochondrial (Gpat2)
3. Transport: LPA(20:0/0:0) [Mitochondrial Outer Membrane] => LPA(20:0/0:0) [Endoplasmic Reticulum Membrane]
4. LPA(20:0/0:0) + Dihomo-gamma-Linolenoyl-CoA => Coenzyme A + PA(20:0/20:3(8Z,11Z,14Z)); enzyme: 1-acylglycerol-3-phosphate O-acyltransferase 1
5. Water + PA(20:0/20:3(8Z,11Z,14Z)) => DG(20:0/20:3(8Z,11Z,14Z)/0:0) + Phosphate; enzyme: Lipin 2
6. Tetracosanoyl-CoA + DG(20:0/20:3(8Z,11Z,14Z)/0:0) => Coenzyme A + TG(20:0/20:3(8Z,11Z,14Z)/24:0); enzyme: Diacylglycerol O-acyltransferase (Dgat1)

Linked pathways
Glycolysis via Dihydroxyacetone phosphate

Proteins
Glycerol-3-phosphate dehydrogenase [NAD(+)] (Gpd1l, D3ZAP9); Glycerol-3-phosphate acyltransferase 2, mitochondrial (Gpat2, D3ZI76); 1-acylglycerol-3-phosphate O-acyltransferase 1; Lipin 2; Diacylglycerol O-acyltransferase 1 (Dgat1, Q9ERM3)

Metabolites
Coenzyme A; DG(20:0/20:3(8Z,11Z,14Z)/0:0); Dihomo-gamma-Linolenoyl-CoA; Dihydroxyacetone phosphate; Eicosanoyl-CoA; Glycerol 3-phosphate; Hydrogen Ion; LPA(20:0/0:0); NAD; NADH; PA(20:0/20:3(8Z,11Z,14Z)); Phosphate; TG(20:0/20:3(8Z,11Z,14Z)/24:0); Tetracosanoyl-CoA; Water

Summary
A triglyceride (TG, triacylglycerol, TAG, or triacylglyceride) is an ester derived from glycerol and three fatty acids. Triglycerides are the main constituents of body fat in humans and other animals, as well as vegetable fat. They are also present in the blood to enable the bidirectional transference of adipose fat and blood glucose from the liver, and are a major component of human skin oils (Wikipedia). De novo biosynthesis of triglycerides is also known as the phosphatidic acid pathway, and it is mainly associated with the liver and adipose tissue. All membrane-localized enzymes are coloured dark green in the image. First, dihydroxyacetone phosphate (or glycerone phosphate) from glycolysis is used by the cytosolic enzyme glycerol-3-phosphate dehydrogenase [NAD(+)] to synthesize sn-glycerol 3-phosphate. Second, the mitochondrial outer membrane enzyme glycerol-3-phosphate acyltransferase esterifies an acyl-group to the sn-1 position of sn-glycerol 3-phosphate to form 1-acyl-sn-glycerol 3-phosphate (lysophosphatidic acid or LPA). The next three steps are localized to the endoplasmic reticulum membrane. The enzyme 1-acyl-sn-glycerol-3-phosphate acyltransferase converts LPA into phosphatidic acid (1,2-diacyl-sn-glycerol 3-phosphate) by esterifying an acyl-group to the sn-2 position of the glycerol backbone. Next, magnesium-dependent phosphatidate phosphatase catalyzes the conversion of phosphatidic acid into diacylglycerol. Last, the enzyme diacylglycerol O-acyltransferase synthesizes triacylglycerol from diacylglycerol and a fatty acyl-CoA.

Pathway: De Novo Triacylglycerol Biosynthesis TG(20:0/20:3(8Z,11Z,14Z)/24:0) (SMP0091529, PW092550)